One subsystem of iECED1_1282 (pascalaldo/bigg_models_data), a genome-scale metabolic model of an organism or community that the file does not name: 5 reactions and 1 gene.

1. Cyanate transport via proton symport (periplasm)
   H+ [periplasm] + Cyanate [periplasm] → H+ [cytosol] + Cyanate [cytosol]

2. Indole transport via proton symport; irreversible (periplasm)
   H+ [cytosol] + Indole [cytosol] → H+ [periplasm] + Indole [periplasm]
   Genes: ECED1_0486

3. 2-O-alpha-mannosyl-D-glycerate transport via PEP:Pyr PTS (periplasm)
   Phosphoenolpyruvate [cytosol] + 2(alpha-D-Mannosyl)-D-glycerate [periplasm] → 2(alpha-D-Mannosyl-6-phosphate)-D-glycerate [cytosol] + Pyruvate [cytosol]

4. psicoselysine transport via proton symport (periplasm)
   H+ [periplasm] + psicoselysine [periplasm] → H+ [cytosol] + psicoselysine [cytosol]

5. S-methylmethionine permease (periplasm)
   H+ [periplasm] + S-Methyl-L-methionine [periplasm] → H+ [cytosol] + S-Methyl-L-methionine [cytosol]

Subsystem: Inner Membrane